Citrate cycle (TCA cycle) in Saccharomyces cerevisiae S288C
Subsystem of The Consensus Genome-Scale Metabolic Model of Yeast (hongzhonglu/digital_cell_course), a genome-scale metabolic model of Saccharomyces cerevisiae S288C. It holds 16 reactions and 22 genes.

1. citrate to cis-aconitate(3-), cytoplasmic, EC 4.2.1.3
   citrate <-> cis-aconitate + H2O  (cytoplasm)
   Genes: ACO1
   Evidence: PMID 15975908

2. cis-aconitate(3-) to isocitrate, EC 4.2.1.3
   cis-aconitate + H2O <-> isocitrate  (cytoplasm)
   Genes: ACO1
   Evidence: PMID 15975908

3. fumarase, cytoplasmic, EC 4.2.1.2
   fumarate + H2O <-> (S)-malate  (cytoplasm)
   Genes: FUM1
   Evidence: PMID 11585823, 20231875

4. malate dehydrogenase, cytoplasmic, EC 1.1.1.37
   (S)-malate + NAD <-> H+ + NADH + oxaloacetate  (cytoplasm)
   Genes: MDH2
   Evidence: PMID 11914276

5. malate dehydrogenase, peroxisomal, EC 1.1.1.37
   (S)-malate + NAD <-> H+ + NADH + oxaloacetate  (peroxisome)
   Genes: MDH3
   Evidence: PMID 9175438

6. cis-aconitate(3-) to isocitrate, EC 4.2.1.3
   cis-aconitate + H2O <-> isocitrate  (mitochondrion)
   Genes: ACO1
   Evidence: PMID 21623372

7. isocitrate dehydrogenase (NAD+), EC 1.1.1.41
   isocitrate + NAD -> 2-oxoglutarate + CO2 + NADH  (mitochondrion)
   Genes: IDH1 and IDH2
   Evidence: PMID 1644826

8. oxoglutarate dehydrogenase (lipoamide), EC 1.2.4.2, 1.8.1.4, 2.3.1.61
   2-oxoglutarate + H+ + lipoamide -> CO2 + S(8)-succinyldihydrolipoamide  (mitochondrion)
   Genes: (KGD2 and LPD1 and KGD1 and KGD4) or (KGD2 and LPD1 and KGD1)
   Evidence: PMID 10224250

9. oxoglutarate dehydrogenase (dihydrolipoamide S-succinyltransferase), EC 1.2.4.2, 1.8.1.4, 2.3.1.61
   CoA + S(8)-succinyldihydrolipoamide -> dihydrolipoamide + succinyl-CoA  (mitochondrion)
   Genes: (KGD2 and LPD1 and KGD1 and KGD4) or (KGD2 and LPD1 and KGD1)
   Evidence: PMID 2178788

10. succinate-CoA ligase (ADP-forming), EC 6.2.1.5
   ADP + phosphate + succinyl-CoA -> ATP + CoA + succinate  (mitochondrion)
   Genes: LSC2 and LSC1
   Evidence: PMID 9874242

11. succinate dehydrogenase (ubiquinone-6), EC 1.3.5.1
   succinate + ubiquinone-6 <-> fumarate + ubiquinol-6  (mitochondrion)
   Genes: (SDH4 and SDH9 and SDH3 and SDH2) or (SDH4 and SDH3 and SDH1 and SDH2) or (SHH4 and SDH9 and SDH3 and SDH2)
   Evidence: PMID 9929002

12. fumarase, EC 4.2.1.2
   fumarate + H2O <-> (S)-malate  (mitochondrion)
   Genes: FUM1
   Evidence: PMID 9627400

13. malate dehydrogenase, EC 1.1.1.37
   (S)-malate + NAD <-> H+ + NADH + oxaloacetate  (mitochondrion)
   Genes: MDH1
   Evidence: PMID 9175438

14. citrate synthase, EC 2.3.3.1
   acetyl-CoA + H2O + oxaloacetate -> citrate + CoA + H+  (mitochondrion)
   Genes: CIT1 or CIT3
   Evidence: PMID 9140965

15. citrate to cis-aconitate(3-), EC 4.2.1.3
   citrate <-> cis-aconitate + H2O  (mitochondrion)
   Genes: ACO1
   Evidence: PMID 21623372

16. isocitrate dehydrogenase, EC 1.1.1.42
   isocitrate + NADP(+) -> 2-oxoglutarate + CO2 + NADPH  (mitochondrion)
   Genes: IDP1
   Evidence: PMID 1989987, 8099357